# Phosphatidylethanolamine Biosynthesis PE(20:0/20:4(5Z,8Z,11Z,14Z)-OH(20)) (SMP0127343, PW128962)

Organism: Homo sapiens
Category: Metabolic

## Summary
Phosphatidylethanolamines (PE) are a class of phospholipids that incorporate a phosphoric acid headgroup into a diacylglycerol backbone. They are the second most abundant phospholipid in eukaryotic cell membranes, and contrary to phosphatidylcholine, it is concentrated with phosphatidylserine in the cell membrane's inner leaflet. In Homo sapiens, there exist two phosphatidylethanolamine biosynthesis pathways. In the visualization, all enzymes that are dark green in colour are membrane-localized. The first pathway synthesizes phosphatidylethanolamine from ethanolamine via the Kennedy pathway. First, the cytosol-localized enzyme choline/ethanolamine kinase catalyzes the conversion of choline into phosphocholine. Second, choline-phosphate cytidylyltransferase, localized to the endoplasmic reticulum membrane, catalyzes the conversion of phosphocholine to CDP-choline. Last, choline/ethanolaminephosphotransferase catalyzes phosphatidylcholine biosynthesis from CDP-choline. It requires either magnesium or manganese ions as cofactors. Phosphatidylethanolamine is also synthesized from phosphatidylserine at the mitochondrial inner membrane by phosphatidylserine decarboxylase. Phosphatidylserine, itself, is synthesized using a base-exchange reaction with phosphatidylcholine. This reaction is catalyzed by phosphatidylserine synthase which is located in the endoplasmic reticulum membrane.

## Reactions among these elements
1. Ethanolamine + Adenosine triphosphate => O-Phosphoethanolamine + Adenosine diphosphate + Hydrogen Ion; catalysed by Choline/ethanolamine kinase (CHKA)
2. Cytidine triphosphate + O-Phosphoethanolamine => Pyrophosphate + CDP-ethanolamine; catalysed by Ethanolamine-phosphate cytidylyltransferase (PCYT2)

## Proteins
Choline/ethanolamine kinase (CHKB, Q9Y259); Ethanolamine-phosphate cytidylyltransferase (PCYT2, Q99447); PhosphatidylSerine SYnthase; Choline/EthanolaminePhosphoTransferase

## Genes in the diagram
CHKA, PTDSS1, PISD, CEPT1

## Metabolites
Adenosine diphosphate; Adenosine triphosphate; Carbon dioxide; CDP-ethanolamine; Choline; Cytidine monophosphate; Cytidine triphosphate; Ethanolamine; Hydrogen Ion; L-Serine; O-Phosphoethanolamine; Phosphatidylcholine; Pyrophosphate

## References
PMID 22791820, PMID 10893425, PMID 19915674, PMID 1618328, PMID 16554811, PMID 15489334, PMID 9083101, PMID 14702039